Arginine and Ornithine Degradation in Staphylococcus aureus subsp. aureus JH9
Subsystem of Staphylococcus_aureus_subsp._aureus_JH9_SEED_model (yw595/SEED), a genome-scale metabolic model of Staphylococcus aureus subsp. aureus JH9. It holds 5 reactions and 5 genes.

1. L-1-Pyrroline-5-carboxylate:NAD+ oxidoreductase, EC 1.5.1.12
   2 H2O + NAD + 1-Pyrroline-5-carboxylate <-> NADH + L-Glutamate + H+  (cytosol)
   Genes: peg.1839

2. L-Ornithine:2-oxo-acid aminotransferase, EC 2.6.1.13
   2-Oxoglutarate + Ornithine <-> L-Glutamate + L-Glutamate5-semialdehyde  (cytosol)
   Genes: peg.56

3. L-Arginine amidinohydrolase, EC 3.5.3.1
   H2O + L-Arginine <-> Ornithine + Urea  (cytosol)
   Genes: peg.504

4. L-Ornithine ammonia-lyase(cyclizing), EC 4.3.1.12
   Ornithine -> NH3 + H+ + L-Proline  (cytosol)
   Genes: peg.1217

5. L-Arginine iminohydrolase, EC 3.5.3.6
   H2O + L-Arginine -> NH3 + Citrulline  (cytosol)
   Genes: peg.1891

Genes: peg.1839, peg.56, peg.504, peg.1891, peg.1217